One subsystem of Lactobacillus helveticus CIRM-BIA 103 (Tjmoutinho/Lactobacillus), a genome-scale metabolic model of Lactobacillus helveticus: 24 reactions and 1 gene.
The model file names no subsystems; reactions are grouped by the subsystem or pathway that their identifiers have in BiGG, VMH, KEGG or MetaCyc, so a group may be only a fragment of its pathway.

1. L-Glutamate:tRNA(Glu) ligase (AMP-forming), EC 6.1.1.17, 6.1.1.24
   ATP + L-Glutamate + tRNA-Glu -> PPi + AMP + H+ + L-Glutamyl-tRNA-Glu  (cytosol)
   Genes: 1226332_._3_._peg_._1028

2. Fe(II):oxygen oxidoreductase, EC 1.16.3.1
   2 H2O + 4 fe3 -> O2 + 4 H+ + 4 Fe2+  (cytosol)

3. S-Adenosyl-L-methionine:uroporphyrin-III C-methyltransferase, EC 4.99.1.4
   Sirohydrochlorin + Fe2+ -> 2 H+ + Siroheme  (cytosol)

4. precorrin-6A reductase, EC 1.3.1.54
   NADP + Cobalt-precorrin 6B -> NADPH + H+ + Cobalt-precorrin 6  (cytosol)

5. sirohydrochlorin cobalt-lyase, EC 4.99.1.3
   2 H+ + Cobalt-precorrin 2 -> Co2+ + Sirohydrochlorin  (cytosol)

6. cobyrinate:L-glutamine amido-ligase (ADP-forming), EC 6.3.5.11
   2 ADP + 2 Phosphate + 2 L-Glutamate + 2 H+ + Cob(II)yrinate diamide -> 2 H2O + 2 ATP + 2 L-Glutamine + Cobyrinate  (cytosol)

7. precorrin-8X methylmutase, EC 5.4.1.2, 5.4.99.60
   Cobyrinate -> 2 H+ + Cobalt-precorrin 8  (cytosol)

8. protoheme ferro-lyase (protoporphyrin-forming), EC 4.99.1.1
   Heme + 2 H+ -> Protoporphyrin + Fe2+  (cytosol)

9. Protoporphyrinogen-IX:oxygen oxidoreductase, EC 1.3.3.4
   6 H2O + 2 Protoporphyrin -> 3 O2 + 2 ProtoporphyrinogenIX  (cytosol)

10. Coproporphyrinogen:oxygen oxidoreductase(decarboxylating), EC 1.3.3.3
   2 H2O + 2 CO2 + ProtoporphyrinogenIX -> O2 + 2 H+ + CoproporphyrinogenIII  (cytosol)

11. Uroporphyrinogen-III carboxy-lyase, EC 4.1.1.37
   4 CO2 + CoproporphyrinogenIII -> 4 H+ + UroporphyrinogenIII  (cytosol)

12. S-Adenosyl-L-methionine:uroporphyrin-III C-methyltransferase, EC 2.1.1.107
   2 S-Adenosyl-L-methionine + UroporphyrinogenIII -> 2 S-Adenosyl-homocysteine + H+ + Precorrin 2  (cytosol)

13. cobalt-precorrin-4 methyltransferase, EC 2.1.1.133
   S-Adenosyl-homocysteine + H+ + Cobalt-precorrin 5 -> S-Adenosyl-L-methionine + Cobalt-precorrin 4  (cytosol)

14. precorrin-3B C17-methyltransferase, EC 2.1.1.131
   S-Adenosyl-homocysteine + Cobalt-precorrin 4 -> S-Adenosyl-L-methionine + Cobalt-precorrin 3  (cytosol)

15. S-Adenosyl-L-methionine:uroporphyrin-III C-methyltransferase, EC 1.3.1.76
   NAD + Precorrin 2 -> NADH + 2 H+ + Sirohydrochlorin  (cytosol)

16. Nicotinate-nucleotide:dimethylbenzimidazole phospho-D-ribosyltransferase, EC 2.4.2.21
   Nicotinate ribonucleotide + Dimethylbenzimidazole -> H+ + Niacin + alpha-Ribazole 5'-phosphate  (cytosol)

17. alpha-ribazole 5-phosphate phosphatase, EC 3.1.3.73
   H2O + alpha-Ribazole 5'-phosphate -> Phosphate + alpha-Ribazole  (cytosol)

18. Adenosylcobalamin 5'-phosphate synthase, EC 2.7.8.26
   alpha-Ribazole + Adenosylcobinamide-GDP -> H+ + GMP + Calomide  (cytosol)

19. ATP:cobinamide Cobeta-adenosyltransferase, EC 2.5.1.17
   ATP + H+ + Cobinamide -> Triphosphate + Adenosyl cobinamide  (cytosol)

20. ATP:cob(I)yrinic acid-a,c-diamide Cobeta-adenosyltransferase, EC 2.5.1.17
   Triphosphate + Adenosyl cobyrinate diamide -> ATP + H+ + Cob(I)yrinate diamide  (cytosol)

21. adenosylcobinamide amidohydrolase, EC 3.5.1.90
   H2O + Adenosyl cobinamide -> 1-Aminopropan-2-ol + Adenosylcobyric acid  (cytosol)

22. adenosylcobyric acid synthase (glutamine-hydrolysing), EC 6.3.5.10
   4 ADP + 4 Phosphate + 4 L-Glutamate + 4 H+ + Adenosylcobyric acid -> 4 H2O + 4 ATP + 4 L-Glutamine + Adenosyl cobyrinate diamide  (cytosol)

23. Adenosyl cobinamide kinase, EC 2.7.1.156
   ATP + Adenosyl cobinamide -> ADP + H+ + Adenosyl cobinamide phosphate  (cytosol)

24. Adenosyl cobinamide phosphate guanyltransferase, EC 2.7.7.62
   GTP + Adenosyl cobinamide phosphate -> PPi + H+ + Adenosylcobinamide-GDP  (cytosol)

Subsystem: Porphyrin and chlorophyll metabolism